Cardiolipin Biosynthesis CL(10:0/10:0/20:0/a-21:0) (SMP0597153)

Organism: Rattus norvegicus
Category: Metabolite Pathway / Metabolic
Propagated by homology from SMP0175550

Description:
Cardiolipin (CL) is an important component of the inner mitochondrial membrane where it constitutes about 20% of the total lipid composition. It is essential for the optimal function of numerous enzymes that are involved in mitochondrial energy metabolism (Wikipedia). Cardiolipin biosynthesis occurs mainly in the mitochondria, but there also exists an alternative synthesis route for CDP-diacylglycerol that takes place in the endoplasmic reticulum. This second route may supplement this pathway. All membrane-localized enzymes are coloured dark green in the image. First, dihydroxyacetone phosphate (or glycerone phosphate) from glycolysis is used by the cytosolic enzyme glycerol-3-phosphate dehydrogenase [NAD(+)] to synthesize sn-glycerol 3-phosphate. Second, the mitochondrial outer membrane enzyme glycerol-3-phosphate acyltransferase esterifies an acyl-group to the sn-1 position of sn-glycerol 3-phosphate to form 1-acyl-sn-glycerol 3-phosphate (lysophosphatidic acid or LPA). Third, the enzyme 1-acyl-sn-glycerol-3-phosphate acyltransferase converts LPA into phosphatidic acid (PA or 1,2-diacyl-sn-glycerol 3-phosphate) by esterifying an acyl-group to the sn-2 position of the glycerol backbone. PA is then transferred to the inner mitochondrial membrane to continue cardiolipin synthesis. Fourth, magnesium-dependent phosphatidate cytidylyltransferase catalyzes the conversion of PA into CDP-diacylglycerol. Fifth, CDP-diacylglycerol--glycerol-3-phosphate 3-phosphatidyltransferase synthesizes phosphatidylglycerophosphate (PGP). Sixth, phosphatidylglycerophosphatase and protein-tyrosine phosphatase dephosphorylates PGP to form phosphatidylglycerol (PG). Last, cardiolipin synthase catalyzes the synthesis of cardiolipin by transferring a phosphatidyl group from a second CDP-diacylglycerol to PG. It requires a divalent metal cation cofactor.

References:
PMID 15057822, PMID 22673903, PMID 15489334, PMID 15632090